C4 photosynthetic carbon assimilation cycle, PEPCK type in an organism or community that the file does not name
Subsystem of filtered-Reactions.tbl (DriesClose/Validation-PaRMMoSaHN), a genome-scale metabolic model of an organism or community that the file does not name. It holds 10 reactions and 9 genes.

1. (S)-Malate:NADP+ oxidoreductase(oxaloacetate-decarboxylating) (rxn00161_c0), EC 1.1.1.40
   NADP + L-Malate → CO2 + Pyruvate + NADPH  (cytosol)
   Genes: OCPOBL_17460 or OCPOBL_24755

2. ATP:pyruvate,phosphate phosphotransferase (rxn00151_c0), EC 2.7.9.1
   Pyruvate + ATP + Phosphate → 2 H+ + AMP + PPi + Phosphoenolpyruvate  (cytosol)
   Genes: OCPOBL_02705

3. L-Aspartate:2-oxoglutarate aminotransferase (rxn00260_c0), EC 2.6.1.1
   2-Oxoglutarate + L-Aspartate ⇌ L-Glutamate + Oxaloacetate  (cytosol)
   Genes: OCPOBL_02380 or OCPOBL_04985

4. L-Phenylalanine:2-oxoglutarate aminotransferase (rxn00493_c0), EC 2.6.1.1, 2.6.1.57, 2.6.1.27
   2-Oxoglutarate + L-Phenylalanine ⇌ L-Glutamate + Phenylpyruvate  (cytosol)
   Genes: OCPOBL_02380 or OCPOBL_04985

5. L-Tyrosine:2-oxoglutarate aminotransferase (rxn00527_c0), EC 2.6.1.1
   2-Oxoglutarate + L-Tyrosine ⇌ L-Glutamate + p-hydroxyphenylpyruvate  (cytosol)
   Genes: OCPOBL_02380 or OCPOBL_04985

6. L-Cysteine:2-oxoglutarate aminotransferase (rxn00647_c0), EC 2.6.1.1
   2-Oxoglutarate + L-Cysteine ⇌ L-Glutamate + Mercaptopyruvate  (cytosol)
   Genes: OCPOBL_02380 or OCPOBL_04985

7. L-Cysteate:2-oxoglutarate aminotransferase (rxn01757_c0), EC 2.6.1.1
   2-Oxoglutarate + L-Cysteate ⇌ L-Glutamate + 3-Sulfopyruvate  (cytosol)
   Genes: OCPOBL_02380 or OCPOBL_04985

8. 3-Sulfino-L-alanine:2-oxoglutarate aminotransferase (rxn01906_c0), EC 2.6.1.1
   2-Oxoglutarate + 3-Sulfinoalanine ⇌ L-Glutamate + 3-Sulfinopyruvate  (cytosol)
   Genes: OCPOBL_02380 or OCPOBL_04985

9. L-erythro-4-Hydroxyglutamate:2-oxoglutarate aminotransferase (rxn15507_c0), EC 2.6.1.1
   2-Oxoglutarate + (2S,4R)-2-amino-4-hydroxypentanedioate ⇌ L-Glutamate + (2R)-2-hydroxy-4-oxopentanedioate  (cytosol)
   Genes: OCPOBL_02380 or OCPOBL_04985

10. oxaloacetate carboxy-lyase (pyruvate-forming) (rxn00162_c0), EC 1.1.1.38
   H+ + Oxaloacetate → CO2 + Pyruvate  (cytosol)
   Genes: (OCPOBL_02505 and (OCPOBL_06160 or OCPOBL_20960 or OCPOBL_20965)) or OCPOBL_17460 or OCPOBL_24755

Genes: OCPOBL_02705, OCPOBL_17460, OCPOBL_24755, OCPOBL_02505, OCPOBL_06160, OCPOBL_20960, OCPOBL_20965, OCPOBL_02380, OCPOBL_04985